trehalose degradation II (cytosolic) in Brevundimonas naejangsanensis
Subsystem of Brevundimonas-naejangsanensis (paromita98/RECONSTRUCTION-OF-GENOME-SCALE-METABOLIC-MODEL), a genome-scale metabolic model of Brevundimonas naejangsanensis. It holds 6 reactions and 1 gene.

- H2O + TRHL -> 2 D-Glucose in the cytosol. alpha,alpha-Trehalose glucohydrolase (EC 3.2.1.28), no gene assigned. KEGG R00010, R06103; MetaNetX MNXR95163.
- D-Glucose + ATP -> H+ + ADP + D-glucose-6-phosphate in the cytosol. ATP:D-glucose 6-phosphotransferase (EC 2.7.1.1, 2.7.1.2), encoded by NZ_CP032707_1_1500197_1499268. KEGG R00299; MetaNetX MNXR100612.
- H2O + TRHL -> 2 ALPHA-D-GLUCOSE in the cytosol. R06103 (EC 3.2.1.28), no gene assigned.
- ATP + ALPHA-D-GLUCOSE -> H+ + ADP + 6-O-phosphonato-alpha-D-glucopyranose in the cytosol. ATP:alpha-D-glucose 6-phosphotransferase (EC 2.7.1.1, 2.7.1.2), encoded by NZ_CP032707_1_1500197_1499268.
- H2O + TRHL -> 2 beta-D-Glucose in the cytosol. Trehalase (EC 3.2.1.28), no gene assigned.
- ATP + beta-D-Glucose -> H+ + ADP + beta-D-Glucose 6-phosphate in the cytosol. ATP:beta-D-glucose 6-phosphotransferase (EC 2.7.1.1, 2.7.1.2), encoded by NZ_CP032707_1_1500197_1499268. KEGG R01600; MetaNetX MNXR107081.